FigS1_workspace (cristalzucsd/Achromobacter_xylosoxidans): Lipopolysaccharide Biosynthesis / Recycling
Organism: Achromobacter
43 reactions and 37 genes.

1. Sedoheptulose 7-phosphate isomerase, EC 5.3.1.28
   Sedoheptulose 7-phosphate => D-Glycero-D-manno-heptose 7-phosphate  (cytosol)
   Genes: 222.273.peg.5759

2. D-glycero-D-manno-heptose 7-phosphate kinase
   ATP + D-Glycero-D-manno-heptose 7-phosphate => H+ + ADP + D-Glycero-D-manno-heptose 1,7-bisphosphate  (cytosol)
   Genes: 222.273.peg.1569

3. D-glycero-D-manno-heptose 1,7-bisphosphate phosphatase
   H2O + D-Glycero-D-manno-heptose 1,7-bisphosphate => Phosphate + D-Glycero-D-manno-heptose 1-phosphate  (cytosol)
   Genes: 222.273.peg.963

4. D-glycero-D-manno-hepose 1-phosphate adenyltransferase, EC 2.7.7.70
   H+ + ATP + D-Glycero-D-manno-heptose 1-phosphate => Diphosphate + ADP-D-glycero-D-manno-heptose  (cytosol)
   Genes: 222.273.peg.534 or 222.273.peg.1569

5. ADP-D-glycero-D-manno-heptose epimerase, EC 5.1.3.20
   ADP-D-glycero-D-manno-heptose => ADP-L-glycero-D-manno-heptose  (cytosol)
   Genes: 222.273.peg.1570

6. Heptosyltransferase IV (LPS core synthesis), EC 2.4.1.56
   ADP-L-glycero-D-manno-heptose + Glucosyl-glucosyl-galactosyl-glucosyl-inner core oligosaccharide lipid A => H+ + ADP + Core oligosaccharide lipid A  (cytosol)
   Genes: 222.273.peg.2119

7. Core oligosaccharide lipid A transport via ABC system (periplasm)
   ATP [cytosol] + H2O [cytosol] + Core oligosaccharide lipid A [cytosol] => H+ [cytosol] + ADP [cytosol] + Phosphate [cytosol] + Core oligosaccharide lipid A [periplasm]
   Genes: 222.273.peg.1954

8. Core oligosaccharide lipid A transport via ABC system (periplasm to extracellular)
   ATP [cytosol] + Core oligosaccharide lipid A [periplasm] + H2O [cytosol] => H+ [cytosol] + ADP [cytosol] + Phosphate [cytosol] + Core oligosaccharide lipid A [extracellular space]
   Genes: (222.273.peg.4694 or 222.273.peg.4695) and 222.273.peg.5746 and 222.273.peg.5745 and 222.273.peg.1423 and 222.273.peg.650 and 222.273.peg.5744 and 222.273.peg.950

9. Core oligosaccharide lipid A:hexadecanoate transferase (n-C16:0) (extracellular membrane)
   H+ + Core oligosaccharide lipid A + Hexadecanoate (n-C16:0) => Hepta-acylated core oligosaccharide lipid A (E. coli) + H2O  (extracellular space)
   Genes: 222.273.peg.905

10. Heptosyltransferase I (LPS core synthesis), EC 2.4
   ADP-L-glycero-D-manno-heptose + KDO(2)-lipid (A) => H+ + Heptosyl-kdo2-lipidA + ADP  (cytosol)
   Genes: 222.273.peg.5894

11. Heptosyltransferase II (LPS core synthesis), EC 2
   ADP-L-glycero-D-manno-heptose + Heptosyl-kdo2-lipidA => H+ + ADP + Heptosyl-heptosyl-kdo2-lipidA  (cytosol)
   Genes: 222.273.peg.4566

12. Heptosyltransferase III (LPS core synthesis)
   ADP-L-glycero-D-manno-heptose + Phospho-heptosyl-heptosyl-kdo2-lipidA => Heptosyl-phospho-heptosyl-heptosyl-kdo2-lipidA + H+ + ADP  (cytosol)
   Genes: 222.273.peg.5894

13. 3-deoxy -D-manno-octulosonic -acid 8-phosphate synthase, EC 2.5.1.55
   Phosphoenolpyruvate + H2O + D-Arabinose 5-phosphate => Phosphate + 3-Deoxy-D-manno-octulosonate 8-phosphate  (cytosol)
   Genes: 222.273.peg.3896

14. 3-deoxy-manno-octulosonate-8-phosphatase, EC 3.1.3.45
   H2O + 3-Deoxy-D-manno-octulosonate 8-phosphate => Phosphate + 3-Deoxy-D-manno-2-octulosonate  (cytosol)
   Genes: 222.273.peg.5743

15. 3-deoxy-manno-octulosonate cytidylyltransferase, EC 2.7.7.38
   CTP + 3-Deoxy-D-manno-2-octulosonate => Diphosphate + CMP-3-deoxy-D-manno-octulosonate  (cytosol)
   Genes: 222.273.peg.3990

16. 3-deoxy-D-manno-octulosonic acid transferase, EC 2.4.99.12
   CMP-3-deoxy-D-manno-octulosonate + 2,3,2'3'-Tetrakis(beta-hydroxymyristoyl)-D-glucosaminyl-1,6-beta-D-glucosamine 1,4'-bisphosphate => H+ + CMP + KDO-lipid IV(A)  (cytosol)
   Genes: 222.273.peg.5893

17. 3-deoxy-D-manno-octulosonic acid transferase, EC 2.4.99.13
   CMP-3-deoxy-D-manno-octulosonate + KDO-lipid IV(A) => H+ + CMP + KDO(2)-lipid IV(A)  (cytosol)
   Genes: 222.273.peg.5893

18. Endotoxin Synthesis (lauroyl transferase), EC 2.3.1.241
   Dodecanoyl-ACP (n-C12:0ACP) + KDO(2)-lipid IV(A) => KDO(2)-lipid IV(A) with laurate + Acyl carrier protein  (cytosol)
   Genes: 222.273.peg.5860 or 222.273.peg.5860

19. UDP-N-acetylglucosamine acyltransferase, EC 2.3.1.129
   UDP-N-acetyl-D-glucosamine + (R)-3-Hydroxytetradecanoyl-[acyl-carrier protein] <=> UDP-3-O-(3-hydroxytetradecanoyl)-N-acetylglucosamine + Acyl carrier protein  (cytosol)
   Genes: 222.273.peg.2658

20. UDP-3-O-acetylglucosamine deacetylase, EC 3.5.1.108
   UDP-3-O-(3-hydroxytetradecanoyl)-N-acetylglucosamine + H2O => Acetate + UDP-3-O-(3-hydroxytetradecanoyl)-D-glucosamine  (cytosol)
   Genes: 222.273.peg.893

21. UDP-3-O-(3-hydroxymyristoyl)glucosamine acyltransferase, EC 2.3.1.191
   UDP-3-O-(3-hydroxytetradecanoyl)-D-glucosamine + (R)-3-Hydroxytetradecanoyl-[acyl-carrier protein] => H+ + UDP-2,3-bis(3-hydroxytetradecanoyl)glucosamine + Acyl carrier protein  (cytosol)
   Genes: 222.273.peg.2656

22. UDP-sugar hydrolase, EC 3.6.1.54
   UDP-2,3-bis(3-hydroxytetradecanoyl)glucosamine + H2O => 2 H+ + UMP + 2,3-Bis(3-hydroxytetradecanoyl)-beta-D-glucosaminyl 1-phosphate  (cytosol)
   Genes: 222.273.peg.4430

23. Lipid A disaccaride synthase, EC 2.4.1.182
   2,3-Bis(3-hydroxytetradecanoyl)-beta-D-glucosaminyl 1-phosphate + UDP-2,3-bis(3-hydroxytetradecanoyl)glucosamine => H+ + Lipid A Disaccharide + UDP  (cytosol)
   Genes: 222.273.peg.2659

24. Tetraacyldisaccharide 4'kinase, EC 2.7.1.130
   ATP + Lipid A Disaccharide => H+ + ADP + 2,3,2'3'-Tetrakis(beta-hydroxymyristoyl)-D-glucosaminyl-1,6-beta-D-glucosamine 1,4'-bisphosphate  (cytosol)
   Genes: 222.273.peg.3987

25. Endotoxin Synthesis (myristoyl transferase), EC 2.3.1.243
   KDO(2)-lipid IV(A) with laurate + Myristoyl-ACP (n-C14:0ACP) => KDO(2)-lipid (A) + Acyl carrier protein  (cytosol)
   Genes: 222.273.peg.5861

26. Lipid A transport via ABC system (periplasm)
   KDO(2)-lipid (A) [cytosol] + ATP [cytosol] + H2O [cytosol] => H+ [cytosol] + ADP [cytosol] + Phosphate [cytosol] + KDO(2)-lipid (A) [periplasm]
   Genes: 222.273.peg.1954

27. Lipid A transport via ABC system (periplasm to extracellular)
   KDO(2)-lipid (A) [periplasm] + ATP [cytosol] + H2O [cytosol] => H+ [cytosol] + ADP [cytosol] + Phosphate [cytosol] + KDO(2)-lipid (A) [extracellular space]
   Genes: (222.273.peg.4694 or 222.273.peg.4695) and 222.273.peg.5746 and 222.273.peg.5745 and 222.273.peg.1423 and 222.273.peg.650 and 222.273.peg.5744 and 222.273.peg.950

28. Lipid A:hexadecanoate transferase (n-C16:0) (extracellular membrane)
   H+ + KDO(2)-lipid (A) + Hexadecanoate (n-C16:0) => Hepta-acylated KDO(2)-lipid (A) + H2O  (extracellular space)
   Genes: 222.273.peg.905

29. Endotoxin Synthesis (palmitoleoyl ACP)
   Cis-hexadec-9-enoyl-[acyl-carrier protein] (n-C16:1) + KDO(2)-lipid IV(A) => KDO(2)-lipid IV(A) with palmitoleoyl + Acyl carrier protein  (cytosol)
   Genes: 222.273.peg.5861

30. Endotoxin Synthesis (myristoyl transferase)
   KDO(2)-lipid IV(A) with palmitoleoyl + Myristoyl-ACP (n-C14:0ACP) => Cold adapted KDO(2)-lipid (A) + Acyl carrier protein  (cytosol)
   Genes: 222.273.peg.5861

31. Lipid (cold) A transport via ABC system (periplasm)
   ATP [cytosol] + H2O [cytosol] + Cold adapted KDO(2)-lipid (A) [cytosol] => H+ [cytosol] + Cold adapted KDO(2)-lipid (A) [periplasm] + ADP [cytosol] + Phosphate [cytosol]
   Genes: 222.273.peg.1954

32. Cold lipid A transport via ABC system (periplasm to extracellular)
   Cold adapted KDO(2)-lipid (A) [periplasm] + ATP [cytosol] + H2O [cytosol] => H+ [cytosol] + ADP [cytosol] + Cold adapted KDO(2)-lipid (A) [extracellular space] + Phosphate [cytosol]
   Genes: 222.273.peg.5746

33. Glucosyltransferase I (LPS core synthesis)
   Inner core oligosaccharide lipid A (E coli) + UDPglucose => H+ + Glucosyl-inner core oligosaccharide lipid A + UDP  (cytosol)
   Genes: 222.273.peg.1944

34. Glucosyltransferase III (LPS core synthesis)
   Glucosyl-galactosyl-glucosyl-inner core oligosaccharide lipid A + UDPglucose => H+ + Glucosyl-glucosyl-galactosyl-glucosyl-inner core oligosaccharide lipid A + UDP  (cytosol)
   Genes: 222.273.peg.1946

35. Enterobacterial common antigen transferase (flippase, cytoplasm to periplasm)
   Undecaprenyl-diphospho N-acetylglucosamine-N-acetylmannosaminuronate-N-acetamido-4,6-dideoxy-D-galactose [cytosol] => Undecaprenyl-diphospho N-acetylglucosamine-N-acetylmannosaminuronate-N-acetamido-4,6-dideoxy-D-galactose [periplasm]
   Genes: 222.273.peg.5843

36. UDP-4''-ketopentose:UDP-4-amino-4-deoxy-L-arabinose aminotransferase, EC 2.6.1.87
   L-Glutamate + UDP-4-keto-pyranose <=> 2-Oxoglutarate + Uridine 5''-diphospho-{beta}-4-deoxy-4-amino-L-arabinose  (cytosol)
   Genes: 222.273.peg.5899

37. Undecaprenyl phosphate-L-Ara4FN transferase
   Uridine 5''-diphospho-{beta}-4-deoxy-4-formamido-L-arabinose + Undecaprenyl phosphate => Undecaprenyl phosphate-4-amino-4-formyl-L-arabinose + UDP  (cytosol)
   Genes: 222.273.peg.811

38. KDO(2)-lipid IV A transport via ABC system (periplasm to extracellular)
   ATP [cytosol] + KDO(2)-lipid IV(A) [periplasm] + H2O [cytosol] => H+ [cytosol] + ADP [cytosol] + Phosphate [cytosol] + KDO(2)-lipid IV(A) [extracellular space]
   Genes: 222.273.peg.5746

39. Arabinose modified core oligosaccharide lipid A transport via ABC system (periplasm to extracellular)
   ATP [cytosol] + 4-Amino-4-deoxy-L-arabinose modified core oligosaccharide lipid A [periplasm] + H2O [cytosol] => H+ [cytosol] + ADP [cytosol] + Phosphate [cytosol] + 4-Amino-4-deoxy-L-arabinose modified core oligosaccharide lipid A [extracellular space]
   Genes: 222.273.peg.5746

40. Enterobacterial common antigen (x4) core oligosaccharide lipid A transport via ABC system (periplasm to extracellular)
   ATP [cytosol] + (enterobacterial common antigen)x4 core oligosaccharide lipid A [periplasm] + H2O [cytosol] => H+ [cytosol] + ADP [cytosol] + Phosphate [cytosol] + (enterobacterial common antigen)x4 core oligosaccharide lipid A [extracellular space]
   Genes: 222.273.peg.1665

41. Core oligosaccharide lipid A diphosphate transport via ABC system (periplasm to extracellular)
   Core oligosaccharide lipid A diphosphate [periplasm] + ATP [cytosol] + H2O [cytosol] => H+ [cytosol] + ADP [cytosol] + Phosphate [cytosol] + Core oligosaccharide lipid A diphosphate [extracellular space]
   Genes: 222.273.peg.5746

42. O16 antigen (x4) core oligosaccharide lipid A transport via ABC system (periplasm to extracellular)
   ATP [cytosol] + H2O [cytosol] + (O16 antigen)x4 core oligosaccharide lipid A [periplasm] => H+ [cytosol] + (O16 antigen)x4 core oligosaccharide lipid A [extracellular space] + ADP [cytosol] + Phosphate [cytosol]
   Genes: (222.273.peg.4694 or 222.273.peg.4695) and 222.273.peg.5746 and 222.273.peg.5745 and 222.273.peg.1423 and 222.273.peg.650 and 222.273.peg.5744 and 222.273.peg.950

43. Phosphoethanolamine lipid A transport via ABC system (periplasm to extracellular)
   ATP [cytosol] + Phosphoethanolamine KDO(2)-lipid (A) [periplasm] + H2O [cytosol] => H+ [cytosol] + ADP [cytosol] + Phosphate [cytosol] + Phosphoethanolamine KDO(2)-lipid (A) [extracellular space]
   Genes: 222.273.peg.6

Genes: 222.273.peg.5893, 222.273.peg.4430, 222.273.peg.2659, 222.273.peg.3987, 222.273.peg.3990, 222.273.peg.5860, 222.273.peg.5861, 222.273.peg.963, 222.273.peg.5759, 222.273.peg.1570, 222.273.peg.534, 222.273.peg.1569, 222.273.peg.3896, 222.273.peg.5743, 222.273.peg.2656, 222.273.peg.893, 222.273.peg.2658, 222.273.peg.905, 222.273.peg.1944, 222.273.peg.1954, 222.273.peg.1946, 222.273.peg.2119, 222.273.peg.5843, 222.273.peg.5899, 222.273.peg.811, 222.273.peg.5894, 222.273.peg.4566, 222.273.peg.4694, 222.273.peg.4695, 222.273.peg.5746, 222.273.peg.5745, 222.273.peg.1423, 222.273.peg.650, 222.273.peg.5744, 222.273.peg.950, 222.273.peg.1665, 222.273.peg.6